AGORA2 Prevotella denticola F0289: Transport, periplasmatic
Organism: Prevotella denticola F0289
221 reactions.
Reactions are grouped by the subsystem they have in other AGORA2 strains.

1. meso-2,6-Diaminoheptanedioate diffusion extracellular to periplasm
   meso-2,6-Diaminoheptanedioate [extracellular] <=> meso-2,6-Diaminoheptanedioate [periplasm]

2. meso-2,6-Diaminoheptanedioate transport via proton symport, reversible, periplasmatic
   meso-2,6-Diaminoheptanedioate [periplasm] + proton [periplasm] <=> meso-2,6-Diaminoheptanedioate [cytoplasm] + proton [cytoplasm]

3. 2-Demethylmenaquinone 8 diffusion extracellular to periplasm
   2-Demethylmenaquinone 8 [extracellular] <=> 2-Demethylmenaquinone 8 [periplasm]

4. 2-Demethylmenaquinone 8 uptake via ABC transporter, periplasmatic
   2-Demethylmenaquinone 8 [periplasm] + ATP [cytoplasm] + Water [cytoplasm] => 2-Demethylmenaquinone 8 [cytoplasm] + ADP [cytoplasm] + proton [cytoplasm] + hydrogenphosphate [cytoplasm]

5. 4-Aminobenzoate diffusion extracellular to periplasm
   4-Aminobenzoate [extracellular] <=> 4-Aminobenzoate [periplasm]

6. 4-aminobenzoic acid transport via proton symport, periplasmatic
   4-Aminobenzoate [periplasm] + proton [periplasm] => 4-Aminobenzoate [cytoplasm] + proton [cytoplasm]

7. 7-Aminoclonazepam diffusion extracellular to periplasm
   7-Aminoclonazepam [extracellular] <=> 7-Aminoclonazepam [periplasm]

8. 7-Aminoclonazepam transport, reversible, hypothetical reaction, periplasmatic
   7-Aminoclonazepam [periplasm] <=> 7-Aminoclonazepam [cytoplasm]

9. acetate diffusion extracellular to periplasm
   Acetate [extracellular] <=> Acetate [periplasm]

10. acetate transporter, periplasmatic
   Acetate [periplasm] <=> Acetate [cytoplasm]

11. Adenosine diffusion extracellular to periplasm
   Adenosine [extracellular] <=> Adenosine [periplasm]

12. Adenosine Transport Cnt3, periplasmatic
   Adenosine [periplasm] + proton [periplasm] <=> Adenosine [cytoplasm] + proton [cytoplasm]

13. Adenosylcobalamin diffusion extracellular to periplasm
   Adenosylcobalamin [extracellular] <=> Adenosylcobalamin [periplasm]

14. Adenosylcobalamin transport via ABC system, periplasmatic
   Adenosylcobalamin [periplasm] + ATP [cytoplasm] + Water [cytoplasm] => Adenosylcobalamin [cytoplasm] + ADP [cytoplasm] + proton [cytoplasm] + hydrogenphosphate [cytoplasm]

15. L-alanine diffusion extracellular to periplasm
   L-alanine [extracellular] <=> L-alanine [periplasm]

16. L-Alanine Reversible Transport via Proton Symport, periplasmatic
   L-alanine [periplasm] + proton [periplasm] <=> L-alanine [cytoplasm] + proton [cytoplasm]

17. 7-Amino Nitrozepam diffusion extracellular to periplasm
   7-Amino Nitrozepam [extracellular] <=> 7-Amino Nitrozepam [periplasm]

18. 7-Amino Nitrozepam transport, reversible, hypothetical reaction, periplasmatic
   7-Amino Nitrozepam [periplasm] <=> 7-Amino Nitrozepam [cytoplasm]

19. D-Arabinose diffusion extracellular to periplasm
   D-Arabinose [extracellular] <=> D-Arabinose [periplasm]

20. D-Arabinose transport via proton symport, periplasmatic
   D-Arabinose [periplasm] + proton [periplasm] <=> D-Arabinose [cytoplasm] + proton [cytoplasm]

21. L-arginine diffusion extracellular to periplasm
   L-arginine [extracellular] <=> L-arginine [periplasm]

22. L arginine transport in via proton symport, periplasmatic
   L-arginine [periplasm] + proton [periplasm] => L-arginine [cytoplasm] + proton [cytoplasm]

23. Brivudine diffusion extracellular to periplasm
   Brivudine [extracellular] <=> Brivudine [periplasm]

24. Brivudine transport in via proton symport, periplasmatic
   Brivudine [periplasm] + proton [periplasm] => Brivudine [cytoplasm] + proton [cytoplasm]

25. (E)-5-(2-Bromovinyl)Uracil export, periplasmatic
   (E)-5-(2-Bromovinyl)Uracil [cytoplasm] => (E)-5-(2-Bromovinyl)Uracil [periplasm]

26. (E)-5-(2-Bromovinyl)Uracil diffusion extracellular to periplasm
   (E)-5-(2-Bromovinyl)Uracil [extracellular] <=> (E)-5-(2-Bromovinyl)Uracil [periplasm]

27. calcium(2+) diffusion extracellular to periplasm, EC 3.6.3.8
   calcium(2+) [extracellular] <=> calcium(2+) [periplasm]

28. Calcium transport via proton antiport, irreversible, periplasmatic
   calcium(2+) [periplasm] + proton [cytoplasm] => calcium(2+) [cytoplasm] + proton [periplasm]

29. Cob(I)alamin diffusion extracellular to periplasm
   Cob(I)alamin [extracellular] <=> Cob(I)alamin [periplasm]

30. Cob(1)alamin transport via ABC system, periplasmatic, EC 3.6.3.33
   ATP [cytoplasm] + Cob(I)alamin [periplasm] + Water [cytoplasm] => ADP [cytoplasm] + Cob(I)alamin [cytoplasm] + proton [cytoplasm] + hydrogenphosphate [cytoplasm]

31. Cob(II)alamin diffusion extracellular to periplasm
   Cob(II)alamin [extracellular] <=> Cob(II)alamin [periplasm]

32. Cob(II)alamin transport via ABC system, periplasmatic
   ATP [cytoplasm] + Cob(II)alamin [periplasm] + Water [cytoplasm] => ADP [cytoplasm] + Cob(II)alamin [cytoplasm] + proton [cytoplasm] + hydrogenphosphate [cytoplasm]

33. cadmium transport out via ABC system, periplasmatic
   ATP [cytoplasm] + Cadmium [cytoplasm] + Water [cytoplasm] => ADP [cytoplasm] + Cadmium [periplasm] + proton [cytoplasm] + hydrogenphosphate [cytoplasm]

34. cadmium transport out via antiport, reversible, periplasmatic
   Cadmium [cytoplasm] + proton [periplasm] + potassium [periplasm] <=> Cadmium [periplasm] + proton [cytoplasm] + potassium [cytoplasm]

35. Cadmium diffusion extracellular to periplasm
   Cadmium [extracellular] <=> Cadmium [periplasm]

36. potassium transport via uniport reversible (facilitated diffusion), periplasmatic
   potassium [periplasm] <=> potassium [cytoplasm]

37. potassium proton antiporter irreversible, periplasmatic
   proton [periplasm] + potassium [cytoplasm] => proton [cytoplasm] + potassium [periplasm]

38. potassium diffusion extracellular to periplasm
   potassium [extracellular] <=> potassium [periplasm]

39. ZN2t4, periplasmatic
   proton [periplasm] + potassium [periplasm] + Zinc [cytoplasm] <=> proton [cytoplasm] + potassium [cytoplasm] + Zinc [periplasm]

40. Zinc diffusion extracellular to periplasm
   Zinc [extracellular] <=> Zinc [periplasm]

41. L-cysteinylglycine diffusion extracellular to periplasm
   L-cysteinylglycine [extracellular] <=> L-cysteinylglycine [periplasm]

42. Cys-Gly Transport in via Proton Symport, periplasmatic
   L-cysteinylglycine [periplasm] + 2 proton [periplasm] => L-cysteinylglycine [cytoplasm] + 2 proton [cytoplasm]

43. Chloramphenicol diffusion extracellular to periplasm
   Chloramphenicol [extracellular] <=> Chloramphenicol [periplasm]

44. Chloramphenicol transport, reversible, hypothetical reaction, periplasmatic
   Chloramphenicol [periplasm] <=> Chloramphenicol [cytoplasm]

45. Chloride diffusion extracellular to periplasm
   Chloride [extracellular] <=> Chloride [periplasm]

46. Major Facilitator(MFS) TCDB:2.A.1.14.6, periplasmatic
   Chloride [periplasm] <=> Chloride [cytoplasm]

47. carbon dioxide diffusion extracellular to periplasm
   Carbon dioxide [extracellular] <=> Carbon dioxide [periplasm]

48. CO2 Transporter via Diffusion, periplasmatic
   Carbon dioxide [periplasm] <=> Carbon dioxide [cytoplasm]

49. Co2+ diffusion extracellular to periplasm
   Co2+ [extracellular] <=> Co2+ [periplasm]

50. Cobalt transport via ABC system, periplasmatic
   ATP [cytoplasm] + Co2+ [periplasm] + Water [cytoplasm] => ADP [cytoplasm] + Co2+ [cytoplasm] + proton [cytoplasm] + hydrogenphosphate [cytoplasm]

51. chromate transport out via proton antiport, periplasmatic
   chromate [cytoplasm] + proton [periplasm] <=> chromate [periplasm] + proton [cytoplasm]

52. chromate diffusion extracellular to periplasm
   chromate [extracellular] <=> chromate [periplasm]

53. Cu2+ diffusion extracellular to periplasm
   Cu2+ [extracellular] <=> Cu2+ [periplasm]

54. Copper transport via ABC system, periplasmatic
   ATP [cytoplasm] + Cu2+ [periplasm] + Water [cytoplasm] => ADP [cytoplasm] + Cu2+ [cytoplasm] + proton [cytoplasm] + hydrogenphosphate [cytoplasm]

55. Copper export via ATPase, periplasmatic
   ATP [cytoplasm] + Cu2+ [cytoplasm] + Water [cytoplasm] => ADP [cytoplasm] + Cu2+ [periplasm] + proton [cytoplasm] + hydrogenphosphate [cytoplasm]

56. Cytidine diffusion extracellular to periplasm
   Cytidine [extracellular] <=> Cytidine [periplasm]

57. Cytidine Transport in via Proton Symport, Reversible, periplasmatic
   Cytidine [periplasm] + proton [periplasm] <=> Cytidine [cytoplasm] + proton [cytoplasm]

58. Clonazepam diffusion extracellular to periplasm
   Clonazepam [extracellular] <=> Clonazepam [periplasm]

59. Clonazepam transport, reversible, hypothetical reaction, periplasmatic
   Clonazepam [periplasm] <=> Clonazepam [cytoplasm]

60. 2-deoxyadenosine diffusion extracellular to periplasm
   2-deoxyadenosine [extracellular] <=> 2-deoxyadenosine [periplasm]

61. deoxyadenosine transport in via proton symport reversible, periplasmatic
   2-deoxyadenosine [periplasm] + proton [periplasm] <=> 2-deoxyadenosine [cytoplasm] + proton [cytoplasm]

62. Deoxycytidine diffusion extracellular to periplasm
   Deoxycytidine [extracellular] <=> Deoxycytidine [periplasm]

63. deoxycytidine transport in via proton symport reversible, periplasmatic
   Deoxycytidine [periplasm] + proton [periplasm] <=> Deoxycytidine [cytoplasm] + proton [cytoplasm]

64. Dextrin diffusion extracellular to periplasm
   Dextrin [extracellular] <=> Dextrin [periplasm]

65. Dextrin uptake via ABC transporter, periplasmatic
   ATP [cytoplasm] + Dextrin [periplasm] + Water [cytoplasm] => ADP [cytoplasm] + Dextrin [cytoplasm] + proton [cytoplasm] + hydrogenphosphate [cytoplasm]

66. Gemcitabine diffusion extracellular to periplasm
   Gemcitabine [extracellular] <=> Gemcitabine [periplasm]

67. Gemcitabine (2,2-difluorodeoxycytidine) Purine nucleoside ABC transporter, periplasmatic
   ATP [cytoplasm] + Gemcitabine [periplasm] + Water [cytoplasm] => ADP [cytoplasm] + Gemcitabine [cytoplasm] + proton [cytoplasm] + hydrogenphosphate [cytoplasm]

68. 2,2-Difluorodeoxyuridine export, periplasmatic
   2,2-Difluorodeoxyuridine [cytoplasm] => 2,2-Difluorodeoxyuridine [periplasm]

69. 2,2-Difluorodeoxyuridine diffusion extracellular to periplasm
   2,2-Difluorodeoxyuridine [extracellular] <=> 2,2-Difluorodeoxyuridine [periplasm]

70. Deoxyguanosine diffusion extracellular to periplasm
   Deoxyguanosine [extracellular] <=> Deoxyguanosine [periplasm]

71. deoxyguanosine transport in via proton symport, periplasmatic
   Deoxyguanosine [periplasm] + proton [periplasm] => Deoxyguanosine [cytoplasm] + proton [cytoplasm]

72. Deoxyinosine diffusion extracellular to periplasm
   Deoxyinosine [extracellular] <=> Deoxyinosine [periplasm]

73. deoxyinosine transport in via proton symport, periplasmatic
   Deoxyinosine [periplasm] + proton [periplasm] => Deoxyinosine [cytoplasm] + proton [cytoplasm]

74. Deoxyuridine diffusion extracellular to periplasm
   Deoxyuridine [extracellular] <=> Deoxyuridine [periplasm]

75. deoxyuridine transport in via proton symport, periplasmatic
   Deoxyuridine [periplasm] + proton [periplasm] => Deoxyuridine [cytoplasm] + proton [cytoplasm]

76. Fe2+ diffusion extracellular to periplasm
   Fe2+ [extracellular] <=> Fe2+ [periplasm]

77. iron (II) transport via ABC system, periplasmatic
   ATP [cytoplasm] + Fe2+ [periplasm] + Water [cytoplasm] => ADP [cytoplasm] + Fe2+ [cytoplasm] + proton [cytoplasm] + hydrogenphosphate [cytoplasm]

78. Fe3+ diffusion extracellular to periplasm
   Fe3+ [extracellular] <=> Fe3+ [periplasm]

79. iron (III) transport via ABC system, periplasmatic, EC 3.6.3.30
   ATP [cytoplasm] + Fe3+ [periplasm] + Water [cytoplasm] => ADP [cytoplasm] + Fe3+ [cytoplasm] + proton [cytoplasm] + hydrogenphosphate [cytoplasm]

80. Formate diffusion extracellular to periplasm
   Formate [extracellular] <=> Formate [periplasm]

81. formate transport via diffusion, periplasmatic
   Formate [periplasm] <=> Formate [cytoplasm]

82. D-Fructose diffusion extracellular to periplasm
   D-Fructose [extracellular] <=> D-Fructose [periplasm]

83. D-fructose transport in via proton symport reversible, periplasmatic
   D-Fructose [periplasm] + proton [periplasm] <=> D-Fructose [cytoplasm] + proton [cytoplasm]

84. Fumarate diffusion extracellular to periplasm
   Fumarate [extracellular] <=> Fumarate [periplasm]

85. fumarate irreversible transport via symport, periplasmatic
   Fumarate [periplasm] + proton [periplasm] => Fumarate [cytoplasm] + proton [cytoplasm]

86. D-Galactose diffusion extracellular to periplasm
   D-Galactose [extracellular] <=> D-Galactose [periplasm]

87. Galactose Transport (Uniport), periplasmatic
   D-Galactose [periplasm] <=> D-Galactose [cytoplasm]

88. glycolaldehyde diffusion extracellular to periplasm
   glycolaldehyde [extracellular] <=> glycolaldehyde [periplasm]

89. Glycoaldehydye reversible transport, periplasmatic
   glycolaldehyde [periplasm] <=> glycolaldehyde [cytoplasm]

90. D-glucose diffusion extracellular to periplasm
   D-glucose [extracellular] <=> D-glucose [periplasm]

91. D-glucose transport via ABC system, periplasmatic, EC 3.6.3.17
   ATP [cytoplasm] + D-glucose [periplasm] + Water [cytoplasm] => ADP [cytoplasm] + D-glucose [cytoplasm] + proton [cytoplasm] + hydrogenphosphate [cytoplasm]

92. Glycerol diffusion extracellular to periplasm
   Glycerol [extracellular] <=> Glycerol [periplasm]

93. Glycerol Transport via Channel, periplasmatic
   Glycerol [cytoplasm] <=> Glycerol [periplasm]

94. glycogen, structure 2 (glycogenin-1,6-{7[1,4-Glc], 4[1,4-Glc]}) diffusion extracellular to periplasm
   glycogen, structure 2 (glycogenin-1,6-{7[1,4-Glc], 4[1,4-Glc]}) [extracellular] <=> glycogen, structure 2 (glycogenin-1,6-{7[1,4-Glc], 4[1,4-Glc]}) [periplasm]

95. glycogen, structure 4 (glycogenin-1,6-{2[1,4-Glc], [1,4-Glc]}) diffusion extracellular to periplasm
   glycogen, structure 4 (glycogenin-1,6-{2[1,4-Glc], [1,4-Glc]}) [extracellular] <=> glycogen, structure 4 (glycogenin-1,6-{2[1,4-Glc], [1,4-Glc]}) [periplasm]

96. glycogen, structure 5 (glycogenin-2[1,4-Glc]) diffusion extracellular to periplasm
   glycogen, structure 5 (glycogenin-2[1,4-Glc]) [extracellular] <=> glycogen, structure 5 (glycogenin-2[1,4-Glc]) [periplasm]

97. Guanosine diffusion extracellular to periplasm
   Guanosine [extracellular] <=> Guanosine [periplasm]

98. Guanosine Transport in via Proton Symport Reversible, periplasmatic
   Guanosine [periplasm] + proton [periplasm] <=> Guanosine [cytoplasm] + proton [cytoplasm]

99. Oxidized glutathione diffusion extracellular to periplasm
   Oxidized glutathione [extracellular] <=> Oxidized glutathione [periplasm]

100. oxidized glutathione irreversible uniport, periplasmatic
   Oxidized glutathione [periplasm] => Oxidized glutathione [cytoplasm]

101. Guanine diffusion extracellular to periplasm
   Guanine [extracellular] <=> Guanine [periplasm]

102. guanine transport in via proton symport, periplasmatic
   Guanine [periplasm] + proton [periplasm] => Guanine [cytoplasm] + proton [cytoplasm]

103. Water diffusion extracellular to periplasm
   Water [extracellular] <=> Water [periplasm]

104. H2O Transport via Diffusion, periplasmatic
   Water [periplasm] <=> Water [cytoplasm]

105. Mercury (Hg+2) ABC transporter, periplasmatic
   ATP [cytoplasm] + Water [cytoplasm] + Hg2+ [cytoplasm] => ADP [cytoplasm] + proton [cytoplasm] + Hg2+ [periplasm] + hydrogenphosphate [cytoplasm]

106. Hg2+ diffusion extracellular to periplasm
   Hg2+ [extracellular] <=> Hg2+ [periplasm]

107. L-histidine diffusion extracellular to periplasm
   L-histidine [extracellular] <=> L-histidine [periplasm]

108. L-histidine transport via ABC system, periplasmatic, EC 3.6.3.21
   ATP [cytoplasm] + Water [cytoplasm] + L-histidine [periplasm] => ADP [cytoplasm] + proton [cytoplasm] + L-histidine [cytoplasm] + hydrogenphosphate [cytoplasm]

109. Hypoxanthine diffusion extracellular to periplasm
   Hypoxanthine [extracellular] <=> Hypoxanthine [periplasm]

110. Hypoxanthine transport irreversible, periplasmatic
   Hypoxanthine [periplasm] => Hypoxanthine [cytoplasm]

111. proton diffusion extracellular to periplasm
   proton [extracellular] <=> proton [periplasm]

112. L-isoleucine diffusion extracellular to periplasm
   L-isoleucine [extracellular] <=> L-isoleucine [periplasm]

113. L-isoleucine reversible transport via proton symport, periplasmatic
   proton [periplasm] + L-isoleucine [periplasm] <=> proton [cytoplasm] + L-isoleucine [cytoplasm]

114. Inosine diffusion extracellular to periplasm
   Inosine [extracellular] <=> Inosine [periplasm]

115. Inosine Transport in via Proton Symport, Reversible, periplasmatic
   proton [periplasm] + Inosine [periplasm] <=> proton [cytoplasm] + Inosine [cytoplasm]

116. Chicory inulin, 30 monosaccharide units (29 fru, 1 glc) on average diffusion extracellular to periplasm
   Chicory inulin [extracellular] <=> Chicory inulin [periplasm]

117. Inulin import through ABC transport system, periplasmatic
   ATP [cytoplasm] + Water [cytoplasm] + Chicory inulin [periplasm] => ADP [cytoplasm] + proton [cytoplasm] + Chicory inulin [cytoplasm] + hydrogenphosphate [cytoplasm]

118. Isobutyrate, 2-Methylpropanoate diffusion extracellular to periplasm
   Isobutyrate, 2-Methylpropanoate [extracellular] <=> Isobutyrate, 2-Methylpropanoate [periplasm]

119. Isobutyrate transport via proton symport, periplasmatic
   proton [periplasm] + Isobutyrate, 2-Methylpropanoate [periplasm] <=> proton [cytoplasm] + Isobutyrate, 2-Methylpropanoate [cytoplasm]

120. Isocaproate diffusion extracellular to periplasm
   Isocaproate [extracellular] <=> Isocaproate [periplasm]

121. Isocaproate transport via proton symport, periplasmatic
   proton [periplasm] + Isocaproate [periplasm] <=> proton [cytoplasm] + Isocaproate [cytoplasm]

122. Isovalerate, 3-Methylbutanoate diffusion extracellular to periplasm
   Isovalerate, 3-Methylbutanoate [extracellular] <=> Isovalerate, 3-Methylbutanoate [periplasm]

123. Isovalerate transport via proton symport, periplasmatic
   proton [periplasm] + Isovalerate, 3-Methylbutanoate [periplasm] <=> proton [cytoplasm] + Isovalerate, 3-Methylbutanoate [cytoplasm]

124. Lactulose diffusion extracellular to periplasm
   Lactulose [extracellular] <=> Lactulose [periplasm]

125. Lactulose transport via proton symport, periplasmatic
   proton [periplasm] + Lactulose [periplasm] <=> proton [cytoplasm] + Lactulose [cytoplasm]

126. D-lactate diffusion extracellular to periplasm
   D-lactate [extracellular] <=> D-lactate [periplasm]

127. D-Lactate Transport via Proton Symport, periplasmatic
   proton [periplasm] + D-lactate [periplasm] <=> proton [cytoplasm] + D-lactate [cytoplasm]

128. Lactose diffusion extracellular to periplasm
   Lactose [extracellular] <=> Lactose [periplasm]

129. lactose transport via ABC system (import), periplasmatic
   ATP [cytoplasm] + Water [cytoplasm] + Lactose [periplasm] => ADP [cytoplasm] + proton [cytoplasm] + Lactose [cytoplasm] + hydrogenphosphate [cytoplasm]

130. L-leucine diffusion extracellular to periplasm
   L-leucine [extracellular] <=> L-leucine [periplasm]

131. L-leucine reversible transport via proton symport, periplasmatic
   proton [periplasm] + L-leucine [periplasm] <=> proton [cytoplasm] + L-leucine [cytoplasm]

132. L-lysine diffusion extracellular to periplasm
   L-lysine [extracellular] <=> L-lysine [periplasm]

133. L-lysine transport out via proton antiport reversible, periplasmatic
   proton [periplasm] + L-lysine [cytoplasm] <=> proton [cytoplasm] + L-lysine [periplasm]

134. Maltose diffusion extracellular to periplasm
   Maltose [extracellular] <=> Maltose [periplasm]

135. maltose transport via ABC system, periplasmatic, EC 3.6.3.19
   ATP [cytoplasm] + Water [cytoplasm] + Maltose [periplasm] => ADP [cytoplasm] + proton [cytoplasm] + Maltose [cytoplasm] + hydrogenphosphate [cytoplasm]

136. D-Mannose diffusion extracellular to periplasm
   D-Mannose [extracellular] <=> D-Mannose [periplasm]

137. mannose transport via ABC transporter, periplasmatic
   ATP [cytoplasm] + Water [cytoplasm] + D-Mannose [periplasm] => ADP [cytoplasm] + proton [cytoplasm] + D-Mannose [cytoplasm] + hydrogenphosphate [cytoplasm]

138. L-methionine diffusion extracellular to periplasm
   L-methionine [extracellular] <=> L-methionine [periplasm]

139. L-methionine transport via ABC system, periplasmatic
   ATP [cytoplasm] + Water [cytoplasm] + L-methionine [periplasm] => ADP [cytoplasm] + proton [cytoplasm] + L-methionine [cytoplasm] + hydrogenphosphate [cytoplasm]

140. L-methionine reversible transport via proton symport, periplasmatic
   proton [periplasm] + L-methionine [periplasm] <=> proton [cytoplasm] + L-methionine [cytoplasm]

141. magnesium diffusion extracellular to periplasm
   magnesium [extracellular] <=> magnesium [periplasm]

142. magnesium transport via ABC system, periplasmatic
   ATP [cytoplasm] + Water [cytoplasm] + magnesium [periplasm] => ADP [cytoplasm] + proton [cytoplasm] + magnesium [cytoplasm] + hydrogenphosphate [cytoplasm]

143. Menaquinone Secretion/ Uptake (Menaquinone 8), periplasmatic
   Menaquinone 8 [cytoplasm] <=> Menaquinone 8 [periplasm]

144. Menaquinone 8 diffusion extracellular to periplasm
   Menaquinone 8 [extracellular] <=> Menaquinone 8 [periplasm]

145. Mn2+ diffusion extracellular to periplasm
   Mn2+ [extracellular] <=> Mn2+ [periplasm]

146. manganese transport in via proton symport, periplasmatic
   proton [periplasm] + Mn2+ [periplasm] => proton [cytoplasm] + Mn2+ [cytoplasm]

147. Nitrous oxide diffusion extracellular to periplasm
   Nitrous oxide [extracellular] <=> Nitrous oxide [periplasm]

148. Nitrogen diffusion extracellular to periplasm
   Nitrogen [extracellular] <=> Nitrogen [periplasm]

149. Sodium diffusion extracellular to periplasm
   Sodium [extracellular] <=> Sodium [periplasm]

150. Nicotinic acid transport by proton symport reversible, periplasmatic
   proton [cytoplasm] + Nicotinate [cytoplasm] <=> proton [periplasm] + Nicotinate [periplasm]

151. Nicotinate diffusion extracellular to periplasm
   Nicotinate [extracellular] <=> Nicotinate [periplasm]

152. Sodium Proton Antiporter (H:Na Is 1:1), periplasmatic
   proton [periplasm] + Sodium [cytoplasm] <=> proton [cytoplasm] + Sodium [periplasm]

153. Nitrosochloramphenicol diffusion extracellular to periplasm
   Nitrosochloramphenicol [extracellular] <=> Nitrosochloramphenicol [periplasm]

154. Nitrosochloramphenicol transport, reversible, hypothetical reaction, periplasmatic
   Nitrosochloramphenicol [periplasm] <=> Nitrosochloramphenicol [cytoplasm]

155. Transport of Ammonium ion, periplasmatic
   Ammonium [periplasm] <=> Ammonium [cytoplasm]

156. Ammonium diffusion extracellular to periplasm
   Ammonium [extracellular] <=> Ammonium [periplasm]

157. Nitrite diffusion extracellular to periplasm
   Nitrite [extracellular] <=> Nitrite [periplasm]

158. Nitrazepam, Benzalin, Neozepam diffusion extracellular to periplasm
   Nitrazepam, Benzalin, Neozepam [extracellular] <=> Nitrazepam, Benzalin, Neozepam [periplasm]

159. Nitrazepam transport, reversible, hypothetical reaction, periplasmatic
   Nitrazepam, Benzalin, Neozepam [periplasm] <=> Nitrazepam, Benzalin, Neozepam [cytoplasm]

160. O2 diffusion extracellular to periplasm
   O2 [extracellular] <=> O2 [periplasm]

161. O2 Transport (Diffusion), periplasmatic
   O2 [periplasm] <=> O2 [cytoplasm]

162. octadecanoate (n-C18:0) diffusion extracellular to periplasm
   octadecanoate (n-C18:0) [extracellular] <=> octadecanoate (n-C18:0) [periplasm]

163. Octadecanoate transport via proton symport, periplasmatic
   proton [periplasm] + octadecanoate (n-C18:0) [periplasm] => proton [cytoplasm] + octadecanoate (n-C18:0) [cytoplasm]

164. Ornithine diffusion extracellular to periplasm
   Ornithine [extracellular] <=> Ornithine [periplasm]

165. orntithine reversible transport in via proton symport, periplasmatic
   proton [periplasm] + Ornithine [periplasm] <=> proton [cytoplasm] + Ornithine [cytoplasm]

166. Lead diffusion extracellular to periplasm
   Lead [extracellular] <=> Lead [periplasm]

167. Lead (Pb+2) ABC transporter, periplasmatic
   ATP [cytoplasm] + Water [cytoplasm] + Lead [cytoplasm] => ADP [cytoplasm] + proton [cytoplasm] + Lead [periplasm] + hydrogenphosphate [cytoplasm]

168. Protoheme diffusion extracellular to periplasm
   Protoheme [extracellular] <=> Protoheme [periplasm]

169. Heme transport via ABC system, periplasmatic
   ATP [cytoplasm] + Water [cytoplasm] + Protoheme [periplasm] => ADP [cytoplasm] + proton [cytoplasm] + Protoheme [cytoplasm] + hydrogenphosphate [cytoplasm]

170. L-phenylalanine diffusion extracellular to periplasm
   L-phenylalanine [extracellular] <=> L-phenylalanine [periplasm]

171. PIt7ir, periplasmatic
   3 Sodium [periplasm] + hydrogenphosphate [periplasm] => 3 Sodium [cytoplasm] + hydrogenphosphate [cytoplasm]

172. hydrogenphosphate diffusion extracellular to periplasm
   hydrogenphosphate [extracellular] <=> hydrogenphosphate [periplasm]

173. (R)-Pantothenate diffusion extracellular to periplasm
   (R)-Pantothenate [extracellular] <=> (R)-Pantothenate [periplasm]

174. Pantothenate transport via ECF transporter, periplasmatic
   ATP [cytoplasm] + Water [cytoplasm] + (R)-Pantothenate [periplasm] => ADP [cytoplasm] + proton [cytoplasm] + hydrogenphosphate [cytoplasm] + (R)-Pantothenate [cytoplasm]

175. L-proline diffusion extracellular to periplasm
   L-proline [extracellular] <=> L-proline [periplasm]

176. L-proline transport via ABC system, periplasmatic
   ATP [cytoplasm] + Water [cytoplasm] + L-proline [periplasm] => ADP [cytoplasm] + proton [cytoplasm] + hydrogenphosphate [cytoplasm] + L-proline [cytoplasm]

177. Pyridoxamine diffusion extracellular to periplasm
   Pyridoxamine [extracellular] <=> Pyridoxamine [periplasm]

178. Pyridoxamine transport via ECF transporter, periplasmatic
   ATP [cytoplasm] + Water [cytoplasm] + Pyridoxamine [periplasm] => ADP [cytoplasm] + proton [cytoplasm] + hydrogenphosphate [cytoplasm] + Pyridoxamine [cytoplasm]

179. Pyridoxine diffusion extracellular to periplasm
   Pyridoxine [extracellular] <=> Pyridoxine [periplasm]

180. Pyridoxine transport via ECF transporter, periplasmatic
   ATP [cytoplasm] + Water [cytoplasm] + Pyridoxine [periplasm] => ADP [cytoplasm] + proton [cytoplasm] + hydrogenphosphate [cytoplasm] + Pyridoxine [cytoplasm]

181. Pyridoxal diffusion extracellular to periplasm
   Pyridoxal [extracellular] <=> Pyridoxal [periplasm]

182. Pyridoxal transport via ECF transporter, periplasmatic
   ATP [cytoplasm] + Water [cytoplasm] + Pyridoxal [periplasm] => ADP [cytoplasm] + proton [cytoplasm] + hydrogenphosphate [cytoplasm] + Pyridoxal [cytoplasm]

183. Ubiquinone-8 uptake via ABC transporter, periplasmatic
   ATP [cytoplasm] + Water [cytoplasm] + Ubiquinone-8 [periplasm] => ADP [cytoplasm] + proton [cytoplasm] + hydrogenphosphate [cytoplasm] + Ubiquinone-8 [cytoplasm]

184. Ubiquinone-8 diffusion extracellular to periplasm
   Ubiquinone-8 [extracellular] <=> Ubiquinone-8 [periplasm]

185. Raffinose diffusion extracellular to periplasm
   Raffinose [extracellular] <=> Raffinose [periplasm]

186. raffinose transport via ABC system (import), periplasmatic
   ATP [cytoplasm] + Water [cytoplasm] + Raffinose [periplasm] => ADP [cytoplasm] + proton [cytoplasm] + hydrogenphosphate [cytoplasm] + Raffinose [cytoplasm]

187. Riboflavin diffusion extracellular to periplasm
   Riboflavin [extracellular] <=> Riboflavin [periplasm]

188. riboflavin transport in via proton symport reversible, periplasmatic
   proton [periplasm] + Riboflavin [periplasm] <=> proton [cytoplasm] + Riboflavin [cytoplasm]

189. Siroheme diffusion extracellular to periplasm
   Siroheme [extracellular] <=> Siroheme [periplasm]

190. Siroheme transport via ABC system, periplasmatic
   ATP [cytoplasm] + Water [cytoplasm] + Siroheme [periplasm] => ADP [cytoplasm] + proton [cytoplasm] + hydrogenphosphate [cytoplasm] + Siroheme [cytoplasm]

191. sulfate diffusion extracellular to periplasm
   sulfate [extracellular] <=> sulfate [periplasm]

192. sulfate transport in via proton symport, periplasmatic
   proton [periplasm] + sulfate [periplasm] <=> proton [cytoplasm] + sulfate [cytoplasm]

193. Spermidine diffusion extracellular to periplasm
   Spermidine [extracellular] <=> Spermidine [periplasm]

194. spermidine transport via ABC system, periplasmatic, EC 3.6.3.31
   ATP [cytoplasm] + Water [cytoplasm] + Spermidine [periplasm] => ADP [cytoplasm] + proton [cytoplasm] + hydrogenphosphate [cytoplasm] + Spermidine [cytoplasm]

195. Sorivudine diffusion extracellular to periplasm
   Sorivudine [extracellular] <=> Sorivudine [periplasm]

196. Sorivudine transport in via proton symport, periplasmatic
   proton [periplasm] + Sorivudine [periplasm] => proton [cytoplasm] + Sorivudine [cytoplasm]

197. starch, structure 1 (1,6-{7[1,4-Glc], 4[1,4-Glc]}) diffusion extracellular to periplasm
   starch, structure 1 (1,6-{7[1,4-Glc], 4[1,4-Glc]}) [extracellular] <=> starch, structure 1 (1,6-{7[1,4-Glc], 4[1,4-Glc]}) [periplasm]

198. starch, structure 2 (1,6-{2[1,4-Glc], [1,4-Glc]}) diffusion extracellular to periplasm
   starch, structure 2 (1,6-{2[1,4-Glc], [1,4-Glc]}) [extracellular] <=> starch, structure 2 (1,6-{2[1,4-Glc], [1,4-Glc]}) [periplasm]

199. Succinate diffusion extracellular to periplasm
   Succinate [extracellular] <=> Succinate [periplasm]

200. succinate transport via proton symport, periplasmatic
   proton [periplasm] + Succinate [periplasm] <=> proton [cytoplasm] + Succinate [cytoplasm]

201. Sucrose diffusion extracellular to periplasm
   Sucrose [extracellular] <=> Sucrose [periplasm]

202. sucrose transport in via proton symport, periplasmatic
   proton [periplasm] + Sucrose [periplasm] => proton [cytoplasm] + Sucrose [cytoplasm]

203. Thiamin diffusion extracellular to periplasm
   Thiamin [extracellular] <=> Thiamin [periplasm]

204. Thiamine Transport in via Proton Antiport, periplasmatic
   proton [cytoplasm] + Thiamin [periplasm] <=> proton [periplasm] + Thiamin [cytoplasm]

205. L-threonine diffusion extracellular to periplasm
   L-threonine [extracellular] <=> L-threonine [periplasm]

206. L-threonine reversible transport via proton symport, periplasmatic
   proton [periplasm] + L-threonine [periplasm] <=> proton [cytoplasm] + L-threonine [cytoplasm]

207. Thymidine diffusion extracellular to periplasm
   Thymidine [extracellular] <=> Thymidine [periplasm]

208. Thymidine Transport in via Proton Symport Reversible, periplasmatic
   proton [periplasm] + Thymidine [periplasm] <=> proton [cytoplasm] + Thymidine [cytoplasm]

209. L-tryptophan diffusion extracellular to periplasm
   L-tryptophan [extracellular] <=> L-tryptophan [periplasm]

210. L-tryptophan reversible transport via proton symport, periplasmatic
   proton [periplasm] + L-tryptophan [periplasm] <=> proton [cytoplasm] + L-tryptophan [cytoplasm]

211. thiosulfate(2-) diffusion extracellular to periplasm
   thiosulfate(2-) [extracellular] <=> thiosulfate(2-) [periplasm]

212. thiosulfate transport via ABC system, periplasmatic, EC 3.6.3.25
   ATP [cytoplasm] + Water [cytoplasm] + thiosulfate(2-) [periplasm] => ADP [cytoplasm] + proton [cytoplasm] + hydrogenphosphate [cytoplasm] + thiosulfate(2-) [cytoplasm]

213. tetradecanoate (n-C14:0) diffusion extracellular to periplasm
   tetradecanoate (n-C14:0) [extracellular] <=> tetradecanoate (n-C14:0) [periplasm]

214. Tetradecanoate transport via proton symport, periplasmatic
   proton [periplasm] + tetradecanoate (n-C14:0) [periplasm] => proton [cytoplasm] + tetradecanoate (n-C14:0) [cytoplasm]

215. Tyr-194 of apo-glycogenin protein (primer for glycogen synthesis) diffusion extracellular to periplasm
   Tyr-194 of apo-glycogenin protein (primer for glycogen synthesis) [extracellular] <=> Tyr-194 of apo-glycogenin protein (primer for glycogen synthesis) [periplasm]

216. uracil diffusion extracellular to periplasm
   uracil [extracellular] <=> uracil [periplasm]

217. uracil transport in via proton symport, periplasmatic
   proton [periplasm] + uracil [periplasm] => proton [cytoplasm] + uracil [cytoplasm]

218. Uridine diffusion extracellular to periplasm
   Uridine [extracellular] <=> Uridine [periplasm]

219. Uridine Transport in via Proton Symport Reversible, periplasmatic
   proton [periplasm] + Uridine [periplasm] <=> proton [cytoplasm] + Uridine [cytoplasm]

220. L-valine diffusion extracellular to periplasm
   L-valine [extracellular] <=> L-valine [periplasm]

221. L-valine reversible transport via proton symport, periplasmatic
   proton [periplasm] + L-valine [periplasm] <=> proton [cytoplasm] + L-valine [cytoplasm]